L-aspartate degradation II (aerobic) in an organism or community that the file does not name
Subsystem of BO (cumbof/muODE), a genome-scale metabolic model of an organism or community that the file does not name. It holds 4 reactions and 4 genes.

1. L-Glutamate:ammonia ligase (ADP-forming), EC 6.3.1.2
   ATP + L-Glutamate + NH3 => H+ + ADP + Phosphate + L-Glutamine  (cytosol)
   Genes: CP012938_1_1185 or CP012938_1_4505

2. L-Aspartate ammonia-lyase, EC 4.3.1.1
   L-Aspartate => NH3 + Fumarate  (cytosol)
   Genes: CP012938_1_1389 or CP012938_1_2768

3. glutamine synthetase, putative, EC 6.3.1.2
   ATP + NH3 + Undecaprenyl-diphospho-N-acetylmuramoyl-(N-acetylglucosamine)-L-alanyl-D-glutamyl-L-lysyl-D-alanyl-D-alanine => H+ + ADP + Phosphate + Undecaprenyl-diphospho-N-acetylmuramoyl-(N-acetylglucosamine)-L-alanyl-D-glutaminyl-L-lysyl-D-alanyl-D-alanine  (cytosol)
   Genes: CP012938_1_1185 or CP012938_1_4505

4. glutamine synthetase, putative, EC 6.3.1.2
   ATP + NH3 + Undecaprenyl-diphospho-N-acetylmuramoyl--N-acetylglucosamine-L-ala-D-glu-meso-2-6-diaminopimeloyl-D-ala-D-ala => H+ + ADP + Phosphate + Undecaprenyl-diphospho-N-acetylmuramoyl-(N-acetylglucosamine)-L-alanyl-D-glutaminyl-meso-2,6-diaminopimeloyl-D-alanyl-D-alanine  (cytosol)
   Genes: CP012938_1_1185 or CP012938_1_4505

Genes: CP012938_1_1185, CP012938_1_4505, CP012938_1_1389, CP012938_1_2768